1382924.3 (emmamglass/Bacterial_Pathogens_GENRE_Database): Pyruvate metabolism
Organism: Helicobacter pylori oki422
7 reactions and 7 genes.
The model file names no subsystems; reactions are grouped by the subsystem or pathway that their identifiers have in BiGG, VMH, KEGG or MetaCyc, so a group may be only a fragment of its pathway.
The model names genes by KEGG entries, such as crs:FQB35_10115. These are probably homologs, not this organism's own genes.

1. Glyoxalase Ii, EC 3.1.2.6
   (R)-S-Lactoylglutathione + H2O <-> GSH + D-Lactate + H+  (cytosol)
   Genes: crs:FQB35_10115 or hpe:HPELS_02450

2. Acylphosphatase, EC 3.6.1.7
   H2O + Acetylphosphate -> Phosphate + Acetate + H+  (cytosol)
   Genes: kol:Kole_0583

3. ATP:acetate adenylyltransferase, EC 6.2.1.1
   ATP + Acetate -> Acetyl adenylate + PPi  (cytosol)
   Genes: lok:Loa_02491 or hpyo:HPOK113_0409

4. Acetyl Adenylate:Coa Acetyltransferase, EC 6.2.1.1
   CoA + Acetyl adenylate <-> AMP + Acetyl-CoA + H+  (cytosol)
   Genes: lok:Loa_02491 or hpyo:HPOK113_0409

5. (S)-Malate:(acceptor) oxidoreductase, EC 1.1.5.4
   FAD + L-Malate <-> FADH2 + Oxaloacetate  (cytosol)
   Genes: hpyc:HPOKI112_00710

6. Phosphoenolpyruvate Carboxykinase (Pyrophosphate), EC 4.1.1.38
   PPi + Oxaloacetate <-> Phosphate + CO2 + Phosphoenolpyruvate  (cytosol)

7. ATP:pyruvate, water phosphotransferase, EC 2.7.9.2
   H2O + ATP + Pyruvate -> Phosphate + AMP + Phosphoenolpyruvate + 3 H+  (cytosol)
   Genes: hpyf:HPOKI422_00895

Genes: crs:FQB35_10115, hpe:HPELS_02450, kol:Kole_0583, hpyc:HPOKI112_00710, lok:Loa_02491, hpyo:HPOK113_0409, hpyf:HPOKI422_00895